Pathway: Bacterial chemotaxis - Xanthomonas sp. GW
KEGG pathway xag02030
Organism: Xanthomonas sp. GW (Prokaryotes > Bacteria > other Gammaproteobacteria > Xanthomonas)
Projected from a reference pathway through KEGG orthologs, so not all of it need apply to this organism.
Class: Cellular Processes > Cell motility

[Interactions and regulation (reference wiring, genes placed by orthology)]
HEP73_01468 [cheA]/HEP73_02354 [cheA]/HEP73_02361 [cheA] activates cheY group (cheY, HEP73_00714 [cheY], HEP73_02265 [cheY], HEP73_02352 [cheY]), HEP73_01461 [cheB]/HEP73_02382 [cheB] and HEP73_02296 [cheV] by phosphorylation.
HEP73_01461 [cheB]/HEP73_02382 [cheB] activates and inhibits mcp1 group (mcp1, HEP73_00669 [mcp], HEP73_00909 [mcp], HEP73_01354 [mcp], HEP73_01465 [mcp], HEP73_01466 [mcp], HEP73_01467 [mcp], HEP73_02285 [mcp], HEP73_02362 [mcp], HEP73_02363 [mcp], HEP73_02364 [mcp], HEP73_02366 [mcp], HEP73_02367 [mcp], HEP73_02368 [mcp], HEP73_02369 [mcp], HEP73_02371 [mcp], HEP73_02372 [mcp], HEP73_02376 [mcp], HEP73_02377 [mcp], HEP73_02379 [mcp], HEP73_02769 [mcp], HEP73_02914 [mcp], HEP73_04382 [mcp]) by demethylation.
mcp1 group activates the complex of HEP73_01464 [cheW] group (HEP73_01464 [cheW], HEP73_02358 [cheW], HEP73_02374 [cheW], HEP73_02768 [cheW]) + HEP73_01468 [cheA]/HEP73_02354 [cheA]/HEP73_02361 [cheA].
cheY group acts indirectly on the complex of HEP73_02340 [fliN] + HEP73_02339 [fliM] + HEP73_02333 [fliG].
The complex of HEP73_02340 [fliN] + HEP73_02339 [fliM] + HEP73_02333 [fliG] acts indirectly on the complex of motC/motA + HEP73_02356 [motB]/HEP73_03778 [motB].
HEP73_02381 [cheD] activates mcp1 group.
HEP73_01462 [cheR]/HEP73_02380 [cheR] activates and inhibits mcp1 group by methylation.
HEP73_02353 [cheZ] inhibits cheY group by dephosphorylation.
HEP73_02340 [fliN] inhibits cheY group by dephosphorylation.

[Genes]
HEP73_00669: chemotaxis protein [K03406]
HEP73_00909: methyl-accepting chemotaxis protein [K03406]
mcp1 (HEP73_01110): chemotaxis protein [K03406]
HEP73_01354: methyl-accepting chemotaxis protein [K03406]
HEP73_01465: methyl-accepting chemotaxis protein [K03406]
HEP73_01466: chemotaxis protein [K03406]
HEP73_01467: methyl-accepting chemotaxis protein [K03406]
HEP73_02285: methyl-accepting chemotaxis protein [K03406]
HEP73_02362: methyl-accepting chemotaxis protein [K03406]
HEP73_02363: methyl-accepting chemotaxis protein [K03406]
HEP73_02364: methyl-accepting chemotaxis protein [K03406]
HEP73_02366: chemotaxis protein [K03406]
HEP73_02367: methyl-accepting chemotaxis protein [K03406]
HEP73_02368: chemotaxis protein [K03406]
HEP73_02369: chemotaxis protein [K03406]
HEP73_02371: methyl-accepting chemotaxis protein [K03406]
HEP73_02372: HAMP domain-containing protein [K03406]
HEP73_02376: methyl-accepting chemotaxis protein [K03406]
HEP73_02377: methyl-accepting chemotaxis protein [K03406]
HEP73_02379: methyl-accepting chemotaxis protein [K03406]
HEP73_02769: methyl-accepting chemotaxis protein [K03406]
HEP73_02914: methyl-accepting chemotaxis protein [K03406]
HEP73_04382: methyl-accepting chemotaxis protein [K03406]
HEP73_01468: chemotaxis protein CheA [K03407; EC 2.7.13.3]
HEP73_02354: chemotaxis protein CheA [K03407; EC 2.7.13.3]
HEP73_02361: chemotaxis protein CheA [K03407; EC 2.7.13.3]
HEP73_01464: chemotaxis protein CheW [K03408]
HEP73_02358: chemotaxis protein CheW [K03408]
HEP73_02374: chemotaxis protein CheW [K03408]
HEP73_02768: chemotaxis protein CheW [K03408]
HEP73_00714: response regulator [K03413]
HEP73_02265: chemotaxis protein CheY [K03413]
HEP73_02352: chemotaxis protein CheY [K03413]
cheY (HEP73_02360): chemotaxis response regulator [K03413]
HEP73_02353: chemotaxis phosphatase chez protein [K03414]
HEP73_01461: chemotaxis response regulator protein-glutamate methylesterase [K03412; EC 3.1.1.61, 3.5.1.44]
HEP73_02382: chemotaxis response regulator protein-glutamate methylesterase [K03412; EC 3.1.1.61, 3.5.1.44]
HEP73_02296: chemotaxis protein CheV [K03415]
HEP73_02381: chemotaxis protein CheD [K03411; EC 3.5.1.44]
HEP73_01462: protein-glutamate O-methyltransferase CheR [K00575; EC 2.1.1.80]
HEP73_02380: chemotaxis protein methyltransferase cher [K00575; EC 2.1.1.80]
HEP73_02333: flagellar motor switch protein FliG [K02410]
HEP73_02339: flagellar motor switch protein FliM [K02416]
HEP73_02340: flagellar motor switch protein FliN [K02417]
motC (HEP73_02355): flagellar motor protein [K02556]
motA (HEP73_03777): flagellar motor protein MotA [K02556]
HEP73_02356: flagellar motor protein MotD [K02557]
HEP73_03778: motility protein MotB [K02557]
